2025-01-08_Scott_draft-model-from-KBase-MSP-gapfilled (C-CoMP-STC/GEM-mit1002): Glyoxylate and dicarboxylate metabolism
Organism: an organism or community that the file does not name
9 reactions and 10 genes.
The model file names no subsystems; reactions are grouped by the subsystem or pathway that their identifiers have in BiGG, VMH, KEGG or MetaCyc, so a group may be only a fragment of its pathway.

reaction | equation | compartment | EC | gene rule | PMID
(R)-Glycerate:NAD+ oxidoreductase | NAD + Glycerate <-> NADH + H+ + Tartronate semialdehyde | cytosol | 1.1.1.60 | 1897_gene | -
hydroxypyruvate aldose-ketose-isomerase | Hydroxypyruvate <-> Tartronate semialdehyde | cytosol | 5.3.1.22 | 354_gene | -
(R)-Glycerate:NADP+ oxidoreductase | NADP + Glycerate <-> NADPH + H+ + Tartronate semialdehyde | cytosol | 1.1.1.60 | 1897_gene | -
isocitrate glyoxylate-lyase (succinate-forming) | Isocitrate -> Succinate + Glyoxalate | cytosol | 4.1.3.1 | 2733_gene | -
aldehyde dehydrogenase (glyoxylate, NAD) | H2O + NAD + Glyoxalate <-> NADH + 2 H+ + Oxalate | cytosol | - | 517_gene | -
4-hydroxy-2-oxoglutarate glyoxylate-lyase (pyruvate-forming) | 4-Hydroxy-2-oxoglutarate <-> Pyruvate + Glyoxalate | cytosol | 4.1.3.16, 4.1.3.42 | 2349_gene | -
hydrogen-peroxide:hydrogen-peroxide oxidoreductase | 2 H2O + O2 -> 2 H2O2 | cytosol | 1.11.1.6, 1.11.1.21 | 2381_gene and 447_gene | -
10-Formyltetrahydrofolate amidohydrolase | H2O + 10-Formyltetrahydrofolate -> Formate + H+ + Tetrahydrofolate | cytosol | 3.5.1.10 | 385_gene | -
2-Phosphoglycolate phosphohydrolase | H2O + 2-Phosphoglycolate -> Phosphate + Glycolate | cytosol | 3.1.3.18 | 2146_gene or 1657_gene | -